AGORA2 Streptococcus agalactiae str Gottschalk 31825: Drug metabolism
Organism: Streptococcus agalactiae str Gottschalk 31825
174 reactions and 3 genes.

1. 1-hydroxy S-ibuprofen beta-glucuronidase (1HIBUP_S_GLCAASE)
   1-hydroxy S-ibuprofen-glucuronide + Water -> 1-hydroxy S-ibuprofen + D-glucuronate + proton  (cytosol)
   Genes: 1105240.3.1421_56.peg

2. 1-OH-midazolam-glucuronide beta-glucuronidase (1HMDGLUC_GLCAASE)
   1-OH-midazolam-glucuronide + Water -> 1-OH-midazolam + D-glucuronate  (cytosol)
   Genes: 1105240.3.1421_56.peg

3. 2-hydroxy-atorvastatin-acyl-glucuronide beta-glucuronidase (2HATVACIDGLUC_GLCAASE)
   2-hydroxy-atorvastatin-acyl-glucuronide + Water -> 2-hydroxy-atorvastatin-acid / ortho-hydroxy-atorvastatin acid + D-glucuronate + proton  (cytosol)
   Genes: 1105240.3.1421_56.peg

4. 2-hydroxy-atorvastatin-lactone-glucuronide beta-glucuronidase (2HATVLACGLUC_GLCAASE)
   2-hydroxy-atorvastatin-lactone-glucuronide + Water -> 2-hydroxy-atorvastatin-lactone / ortho-hydroxy-atorvastatin lactone + D-glucuronate  (cytosol)
   Genes: 1105240.3.1421_56.peg

5. 2-hydroxy-S-ibuprofen beta-glucuronidase (2HIBUP_S_GLCAASE)
   2-hydroxy S-ibuprofen-glucuronide + Water -> 2-hydroxy-S-ibuprofen + D-glucuronate + proton  (cytosol)
   Genes: 1105240.3.1421_56.peg

6. 2-Hydroxy Carbamazepine Glucuronide beta-glucuronidase (2OH_CBZ_GLC_GLCAASE)
   2-Hydroxy Carbamazepine Glucuronide + Water -> 2-Hydroxycarbamazepine + D-glucuronate  (cytosol)
   Genes: 1105240.3.1421_56.peg

7. 2-Hydroxymetronidazole Glucuronide beta-glucuronidase (2OH_MTZ_GLC_GLCAASE)
   2-Hydroxymetronidazole Glucuronide + Water -> 2-Hydroxymetronidazole + D-glucuronate  (cytosol)
   Genes: 1105240.3.1421_56.peg

8. 3-hydroxy S-ibuprofen beta-glucuronidase (3HIBUP_S_GLCAASE)
   3-hydroxy S-ibuprofen-glucuronide + Water -> 3-hydroxy S-ibuprofen + D-glucuronate + proton  (cytosol)
   Genes: 1105240.3.1421_56.peg

9. 3-Hydroxy Carbamazepine Glucuronide beta-glucuronidase (3OH_CBZ_GLC_GLCAASE)
   3-Hydroxy Carbamazepine Glucuronide + Water -> 3-Hydroxycarbamazepine + D-glucuronate  (cytosol)
   Genes: 1105240.3.1421_56.peg

10. 3-Hydroxydesloratadine Glucuronide beta-glucuronidase (3OH_DLOR_GLC_GLCAASE)
   3-Hydroxydesloratadine Glucuronide + Water -> 3-Hydroxydesloratadine + D-glucuronate  (cytosol)
   Genes: 1105240.3.1421_56.peg

11. 3-Hydroxy N-Desethylamiodarone Glucuronide (3-Hydroxy_MDEA_Glc) (M15) beta-glucuronidase (3OH_MDEA_GLC_GLCAASE)
   3-Hydroxy N-Desethylamiodarone Glucuronide (3-Hydroxy_MDEA_Glc) (M15) + Water -> 3-Hydroxy N-Desethylamiodarone (3-Hydroxy_MDEA) (M8) + D-glucuronate  (cytosol)
   Genes: 1105240.3.1421_56.peg

12. 3-Hydroxymorphinan O-Glucuronide beta-glucuronidase (3OH_MXN_GLC_GLCAASE)
   3-Hydroxymorphinan O-Glucuronide + Water -> 3-Hydroxymorphinan + D-glucuronate  (cytosol)
   Genes: 1105240.3.1421_56.peg

13. 4-Dehydroxytempol 1-O-Glucuronide beta-glucuronidase (4DH_TPNO_1GLC_GLCAASE)
   4-Dehydroxytempol 1-O-Glucuronide + Water -> 4-Dehydroxytempol + D-glucuronate + proton  (cytosol)
   Genes: 1105240.3.1421_56.peg

14. 4-OH-midazolam-glucuronide beta-glucuronidase (4HMDGLUC_GLCAASE)
   4-OH-midazolam-glucuronide + Water -> 4-OH-midazolam + D-glucuronate  (cytosol)
   Genes: 1105240.3.1421_56.peg

15. 4-Hydroxydiclofenac Glucuronide beta-glucuronidase (4OH_DCF_GLC_GLCAASE)
   4-Hydroxydiclofenac Glucuronide + Water -> 4-Hydroxydiclofenac + D-glucuronate + proton  (cytosol)
   Genes: 1105240.3.1421_56.peg

16. 4-Hydroxybenzyl Ketoprofen Glucuronide beta-glucuronidase (4OH_KP_GLC_GLCAASE)
   4-Hydroxybenzyl Ketoprofen Glucuronide + Water -> 4-Hydroxybenzyl Ketoprofen + D-glucuronate + proton  (cytosol)
   Genes: 1105240.3.1421_56.peg

17. 4-Hydroxy Levamisole Glucuronide beta-glucuronidase (4OH_LEVOLE_GLC_GLCAASE)
   4-Hydroxy Levamisole Glucuronide + Water -> 4-Hydroxy Levamisole (M1) + D-glucuronate  (cytosol)
   Genes: 1105240.3.1421_56.peg

18. 4-Hydroxymethamphetamine Glucuronide beta-glucuronidase (4OH_METH_GLC_GLCAASE)
   4-Hydroxymethamphetamine Glucuronide + Water -> 4-Hydroxymethamphetamine + D-glucuronate + proton  (cytosol)
   Genes: 1105240.3.1421_56.peg

19. 4-Hydroxypropranolol Glucuronide beta-glucuronidase (4OH_PROPL_GLC_GLCAASE)
   4-Hydroxypropranolol Glucuronide + Water -> 4-Hydroxypropanolol + D-glucuronate  (cytosol)
   Genes: 1105240.3.1421_56.peg

20. 4-Hydroxy Triazolam Glucuronide beta-glucuronidase (4OH_TRZ_GLC_GLCAASE)
   4-Hydroxy Triazolam Glucuronide + Water -> 4-Hydroxytriazolam + D-glucuronate  (cytosol)
   Genes: 1105240.3.1421_56.peg

21. 4-Hydroxyvoriconazole Glucuronide beta-glucuronidase (4OH_VCZ_GLC_GLCAASE)
   4-Hydroxyvoriconazole Glucuronide + Water -> 4-Hydroxyvoriconazole + D-glucuronate + proton  (cytosol)
   Genes: 1105240.3.1421_56.peg

22. 5-hydroxy-fluvastatin-glucuronide beta-glucuronidase (5OHFVSGLU_GLCAASE)
   5-hydroxy-fluvastatin-glucuronide + Water -> 5-hydroxy-fluvastatin + D-glucuronate  (cytosol)
   Genes: 1105240.3.1421_56.peg

23. 5-Hydroxy-Sulfapyridine-O-Glucuronide beta-glucuronidase (5OH_SULFP_GLC_GLCAASE)
   5-Hydroxy-Sulfapyridine-O-Glucuronide + Water -> 5-Hydroxy-Sulfapyridine + D-glucuronate + proton  (cytosol)
   Genes: 1105240.3.1421_56.peg

24. 6-beta-OH-gliclazide-glucuronide beta-glucuronidase (6BHGLZGLC_GLCAASE)
   6-beta-OH-gliclazide-glucuronide + Water -> 6-beta-OH-gliclazide + D-glucuronate  (cytosol)
   Genes: 1105240.3.1421_56.peg

25. 6-hydroxy-fluvastatin-glucuronide beta-glucuronidase (6OHFVSGLU_GLCAASE)
   6-hydroxy-fluvastatin-glucuronide + Water -> 6-hydroxy-fluvastatin + D-glucuronate  (cytosol)
   Genes: 1105240.3.1421_56.peg

26. 7-beta-OH-gliclazide beta-glucuronidase (7BHGLZ_GLCAASE)
   7-beta-OH-gliclazide-glucuronide + Water -> 7-beta-OH-gliclazide + D-glucuronate  (cytosol)
   Genes: 1105240.3.1421_56.peg

27. 7-hydroxy-Efavirenz Glucuronide beta-glucuronidase (7OH_EFV_GLC_GLCAASE)
   7-hydroxy-Efavirenz Glucuronide + Water -> 7-hydroxy-Efavirenz + D-glucuronate + proton  (cytosol)
   Genes: 1105240.3.1421_56.peg

28. 8 14-Dihydroxyefavirenz Glucuronide beta-glucuronidase (814DIOH_EFV_GLC_GLCAASE)
   8,14-Dihydroxyefavirenz Glucuronide + Water -> 8,14-Dihydroxyefavirenz + D-glucuronate + proton  (cytosol)
   Genes: 1105240.3.1421_56.peg

29. 8-hydroxy-Efavirenz Glucuronide beta-glucuronidase (8OH_EFV_GLC_GLCAASE)
   8-hydroxy-Efavirenz Glucuronide + Water -> 8-hydroxy-Efavirenz + D-glucuronate + proton  (cytosol)
   Genes: 1105240.3.1421_56.peg

30. Acetaminophen glucuronide beta-glucuronidase (ACMPGLU_GLCAASE)
   Acetaminophen glucuronide + Water -> acetaminophen/ paracetamol + D-glucuronate  (cytosol)
   Genes: 1105240.3.1421_56.peg

31. Acetaminophen Glucuronide beta-glucuronidase (ACMP_GLC_GLCAASE)
   Acetaminophen Glucuronide + Water -> acetaminophen/ paracetamol + D-glucuronate  (cytosol)
   Genes: 1105240.3.1421_56.peg

32. Acetyl 4-Aminobenzoylglycine Glucuronide beta-glucuronidase (AC_AMN_B_GLY_GLC_GLCAASE)
   Acetyl 4-Aminobenzoylglycine Glucuronide + Water -> Acetyl 4-Aminobenzoylglycine + D-glucuronate  (cytosol)
   Genes: 1105240.3.1421_56.peg

33. 4-Hydroxyalprazolam Glucuronide beta-glucuronidase (ALPZ_4OH_GLC_GLCAASE)
   4-Hydroxyalprazolam Glucuronide + Water -> 4-Hydroxyalprazolam + D-glucuronate  (cytosol)
   Genes: 1105240.3.1421_56.peg

34. Alpha-Hydroxyalprazolam Glucuronide beta-glucuronidase (ALPZ_AOH_GLC_GLCAASE)
   Alpha-Hydroxyalprazolam Glucuronide + Water -> Alpha-Hydroxyalprazolam + D-glucuronate  (cytosol)
   Genes: 1105240.3.1421_56.peg

35. Desmethylalfentanil Glucuronide (AM14 Glucuronide) beta-glucuronidase (AM14_GLC_GLCAASE)
   Desmethylalfentanil Glucuronide (AM14 Glucuronide) + Water -> Desmethylalfentanil (AM14) + D-glucuronate + proton  (cytosol)
   Genes: 1105240.3.1421_56.peg

36. AM1c-glucuronide (cyclosporine) beta-glucuronidase (AM1CGLC_GLCAASE)
   AM1c-glucuronide (cyclosporine) + Water -> AM1c (cyclosporine) + D-glucuronate  (cytosol)
   Genes: 1105240.3.1421_56.peg

37. N-(4-Hydroxyphenyl)Propanamide Glucuronide (AM5 Glucuronide) beta-glucuronidase (AM5_GLC_GLCAASE)
   N-(4-Hydroxyphenyl)Propanamide Glucuronide (AM5 Glucuronide) + Water -> N-(4-Hydroxyphenyl)Propanamide (AM5) + D-glucuronate + proton  (cytosol)
   Genes: 1105240.3.1421_56.peg

38. Desmethylnoralfentanil Glucuronide (AM6 Glucuronide) beta-glucuronidase (AM6_GLC_GLCAASE)
   Desmethylnoralfentanil Glucuronide (AM6 Glucuronide) + Water -> Desmethylnoralfentanil (AM6) + D-glucuronate + proton  (cytosol)
   Genes: 1105240.3.1421_56.peg

39. Carboxylamiodarone Glucuronide (M19) beta-glucuronidase (AMIO_C_GLC_GLCAASE)
   Carboxylamiodarone Glucuronide (M19) + Water -> Carboxylamiodarone (M12) + D-glucuronate + proton  (cytosol)
   Genes: 1105240.3.1421_56.peg

40. Amiodarone Glucuronide (M16) beta-glucuronidase (AMIO_GLC_GLCAASE)
   Amiodarone Glucuronide (M16) + Water -> Amiodarone + D-glucuronate + proton  (cytosol)
   Genes: 1105240.3.1421_56.peg

41. Amantadine M6 Glucuronide beta-glucuronidase (AMNTD_M6_GLC_GLCAASE)
   Amantadine M6 Glucuronide + Water -> Oxidation Product Of M3 M6 + D-glucuronate  (cytosol)
   Genes: 1105240.3.1421_56.peg

42. 4-Aminobenzoylglycine Glucuronide beta-glucuronidase (AMN_B_GLY_GLC_GLCAASE)
   4-Aminobenzoylglycine Glucuronide + Water -> 4-Aminobenzoylglycine + D-glucuronate  (cytosol)
   Genes: 1105240.3.1421_56.peg

43. atorvastatin-acyl-glucuronide / G2 beta-glucuronidase (ATVACYLGLUC_GLCAASE)
   atorvastatin-acyl-glucuronide / G2 -> atorvastatin-lactone + D-glucuronate  (cytosol)
   Genes: 1105240.3.1421_56.peg

44. atorvastatin-ether-glucuronide -G1 beta-glucuronidase (ATVETHGLUC_GLCAASE)
   atorvastatin-ether-glucuronide -G1 + 2 Water -> atorvastatin-acid + 2 D-glucuronate  (cytosol)
   Genes: 1105240.3.1421_56.peg

45. atorvastatin-lactone-ether-glucuronide / G3 beta-glucuronidase (ATVLACGLUC_GLCAASE)
   atorvastatin-lactone-ether-glucuronide / G3 + Water -> atorvastatin-lactone + D-glucuronate  (cytosol)
   Genes: 1105240.3.1421_56.peg

46. Bis-(P-Hydroxy-Phenyl)-Pyridyl-2-Methane Glucuronide beta-glucuronidase (BHPM_GLC_GLCAASE)
   Bis-(P-Hydroxy-Phenyl)-Pyridyl-2-Methane Glucuronide + Water -> (Bis-(P-Hydroxyphenyl)-Pyridyl-2-Methane + D-glucuronate + proton  (cytosol)
   Genes: 1105240.3.1421_56.peg

47. BILR M10 beta-glucuronidase (BILR_M10_GLCAASE)
   BILR M10 + Water -> BILR 355 + D-glucuronate + proton  (cytosol)
   Genes: 1105240.3.1421_56.peg

48. BILR M12 beta-glucuronidase (BILR_M12_GLCAASE)
   BILR M12 + Water -> BILR M7 + D-glucuronate + proton  (cytosol)
   Genes: 1105240.3.1421_56.peg

49. BILR M15 beta-glucuronidase (BILR_M15_GLCAASE)
   BILR M15 + Water -> BILR M14 + D-glucuronate + proton  (cytosol)
   Genes: 1105240.3.1421_56.peg

50. BILR M16 beta-glucuronidase (BILR_M16_GLCAASE)
   BILR M16 + Water -> BILR 355 + D-glucuronate + proton  (cytosol)
   Genes: 1105240.3.1421_56.peg

51. Bosentan Glucuronide beta-glucuronidase (BSN_GLC_GLCAASE)
   Bosentan Glucuronide + Water -> Bosentan + D-glucuronate + proton  (cytosol)
   Genes: 1105240.3.1421_56.peg

52. Benzoic Acid Glucuronide beta-glucuronidase (BZ_GLC_GLCAASE)
   Benzoic Acid Glucuronide + Water -> benzoate + D-glucuronate + proton  (cytosol)
   Genes: 1105240.3.1421_56.peg

53. S-carboxy ibuprofen beta-glucuronidase (CARIBUP_S_GLCAASE)
   S-carboxy ibuprofen glucuronide + Water -> S-carboxy ibuprofen + D-glucuronate + proton  (cytosol)
   Genes: 1105240.3.1421_56.peg

54. Carbamazepine Glucuronide beta-glucuronidase (CBZ_GLC_GLCAASE)
   Carbamazepine Glucuronide + Water -> Carbamazepine + D-glucuronate  (cytosol)
   Genes: 1105240.3.1421_56.peg

55. CD6168 Glucuronide beta-glucuronidase (CD6168_GLC_GLCAASE)
   CD6168 Glucuronide + Water -> CD6168 + D-glucuronate + 2 proton  (cytosol)
   Genes: 1105240.3.1421_56.peg

56. Chloramphenicol 3-Glucuronide beta-glucuronidase (CHLPHNCL_GLC_GLCAASE)
   Chloramphenicol 3-Glucuronide + Water -> Chloramphenicol + D-glucuronate  (cytosol)
   Genes: 1105240.3.1421_56.peg

57. Chloramphenicol Microbiota nitroreduction (CAP_NR)
   Chloramphenicol + proton + Nicotinamide adenine dinucleotide phosphate - reduced <-> Water + Nicotinamide adenine dinucleotide phosphate + Nitrosochloramphenicol  (cytosol)
   Genes: 1105240.3.506.peg

58. Carboxycelecoxib Glucuronide beta-glucuronidase (CLCXB_C_GLC_GLCAASE)
   Carboxycelecoxib Glucuronide + Water -> Carboxycelecoxib + D-glucuronate + proton  (cytosol)
   Genes: 1105240.3.1421_56.peg

59. Celecoxib Glucuronide beta-glucuronidase (CLCXB_GLC_GLCAASE)
   Celecoxib Glucuronide + Water -> Celecoxib + D-glucuronate  (cytosol)
   Genes: 1105240.3.1421_56.peg

60. Clopidogrel Acyl-Beta-D-Glucuronide beta-glucuronidase (CLOBI_GLC_GLCAASE)
   Clopidogrel Acyl-Beta-D-Glucuronide + Water -> Clopidogrel Carboxylic Acid + D-glucuronate  (cytosol)
   Genes: 1105240.3.1421_56.peg

61. cerivastatin-M1-glucuronide beta-glucuronidase (CVM1GLUC_GLCAASE)
   cerivastatin-M1-glucuronide + Water -> cerivastatin-M1 + D-glucuronate  (cytosol)
   Genes: 1105240.3.1421_56.peg

62. cerivastatin-M23-glucuronide beta-glucuronidase (CVM23GLUC_GLCAASE)
   cerivastatin-M23-glucuronide + Water -> cerivastatin-M23 + D-glucuronate  (cytosol)
   Genes: 1105240.3.1421_56.peg

63. Clonazepam Microbiota nitroreduction (CZP_NR)
   Clonazepam + 3 proton + 3 Nicotinamide adenine dinucleotide phosphate - reduced <-> 7-Aminoclonazepam + 2 Water + 3 Nicotinamide adenine dinucleotide phosphate  (cytosol)
   Genes: 1105240.3.506.peg

64. Deaminated Amiodarone Glucuronide (M14) beta-glucuronidase (DAA_GLC_GLCAASE)
   Deaminated Amiodarone Glucuronide (M14) + Water -> Deaminated Amiodarone (M5) + D-glucuronate  (cytosol)
   Genes: 1105240.3.1421_56.peg

65. Diclofenac Acyl Glucuronide beta-glucuronidase (DCF_GLC_GLCAASE)
   Diclofenac Acyl Glucuronide + Water -> Diclofenac + D-glucuronate + proton  (cytosol)
   Genes: 1105240.3.1421_56.peg

66. Di-N-Desethylamiodarone Glucuronide Conjugate (DDEA_Glc) beta-glucuronidase (DDEA_GLC_GLCAASE)
   Di-N-Desethylamiodarone Glucuronide Conjugate (DDEA_Glc) + Water -> Di-N-Desethylamiodarone (DDEA) + D-glucuronate  (cytosol)
   Genes: 1105240.3.1421_56.peg

67. Desmethylastemozole Glucuronide beta-glucuronidase (DES_ASTZL_GLC_GLCAASE)
   Desmethylastemozole Glucuronide + Water -> Desmethylastemizole + D-glucuronate  (cytosol)
   Genes: 1105240.3.1421_56.peg

68. Cytidine Deaminase (Gemcitabine) (DFDCYTDD)
   Gemcitabine + Water + proton -> 2,2-Difluorodeoxyuridine + Ammonium  (cytosol)
   Genes: 1105240.3.1647.peg

69. Digoxin 16-Glucuronide beta-glucuronidase (DIGOXIN_GLC_GLCAASE)
   Digoxin 16-Glucuronide + Water -> Digoxin + D-glucuronate + proton  (cytosol)
   Genes: 1105240.3.1421_56.peg

70. Deleobuvir Glucuronide beta-glucuronidase (DLB_GLC_GLCAASE)
   Deleobuvir Glucuronide + Water -> Deleobuvir + D-glucuronate + 2 proton  (cytosol)
   Genes: 1105240.3.1421_56.peg

71. Donepezil Metabolite M11 beta-glucuronidase (DNPZ_M11_GLCAASE)
   Donepezil Metabolite M11 + Water -> 6-O-Desmethyldonepezil + D-glucuronate  (cytosol)
   Genes: 1105240.3.1421_56.peg

72. Donepezil Metabolite M12 beta-glucuronidase (DNPZ_M12_GLCAASE)
   Donepezil Metabolite M12 + Water -> 5-O-Desmethyl Donepezil + D-glucuronate  (cytosol)
   Genes: 1105240.3.1421_56.peg

73. Donepezil Metabolite M13 beta-glucuronidase (DNPZ_M13_GLCAASE)
   Donepezil Metabolite M13 + Water -> Donepezil Metabolite M9 + D-glucuronate  (cytosol)
   Genes: 1105240.3.1421_56.peg

74. Donepezil Metabolite M14 beta-glucuronidase (DNPZ_M14_GLCAASE)
   Donepezil Metabolite M14 + Water -> Donepezil Metabolite M9 + D-glucuronate  (cytosol)
   Genes: 1105240.3.1421_56.peg

75. Etravarine Dihydroxylated Glucuronide beta-glucuronidase (DOH_ETR_GLC_GLCAASE)
   Etravarine Dihydroxylated Glucuronide + Water -> Etravarine Dihydroxylated (M4, M5, M6) + D-glucuronate + proton  (cytosol)
   Genes: 1105240.3.1421_56.peg

76. Dihydroxyvoriconazole Glucuronide beta-glucuronidase (DOH_VCZ_GLC_GLCAASE)
   Dihydroxyvoriconazole Glucuronide + Water -> Dihydroxyvoriconazole + D-glucuronate + proton  (cytosol)
   Genes: 1105240.3.1421_56.peg

77. Dextrorphan O-Glucuronide beta-glucuronidase (DXO_GLC_GLCAASE)
   Dextrorphan O-Glucuronide + Water -> Dextrorphan + D-glucuronate + proton  (cytosol)
   Genes: 1105240.3.1421_56.peg

78. Efavirenz Glucuronide beta-glucuronidase (EFV_GLC_GLCAASE)
   Efavirenz Glucuronide + Water -> Efavirenz + D-glucuronate + proton  (cytosol)
   Genes: 1105240.3.1421_56.peg

79. Eltrombopag Glucuronide (M2) beta-glucuronidase (ELTR_GLC_GLCAASE)
   Eltrombopag Glucuronide (M2) + Water -> Eltrombopag + D-glucuronate + proton  (cytosol)
   Genes: 1105240.3.1421_56.peg

80. Eltrombopag M4 (Glucuronide Conjugate) beta-glucuronidase (ELTR_M4_GLCAASE)
   Eltrombopag M4 (Glucuronide Conjugate) + Water -> D-glucuronate + proton + Sb_Y (Intermediate Of M4)  (cytosol)
   Genes: 1105240.3.1421_56.peg

81. Estradiol-17-glucuronide beta-glucuronidase (ESTRADIOLGLC_GLCAASE)
   17beta-estradiol 3-glucosiduronic acid + Water -> Estradiol c + D-glucuronate + proton  (cytosol)
   Genes: 1105240.3.1421_56.peg

82. Estriol-16-glucuronide beta-glucuronidase (ESTRIOLGLC_GLCAASE)
   16-Glucuronide-estriol + Water -> Estriol c + D-glucuronate + proton  (cytosol)
   Genes: 1105240.3.1421_56.peg

83. Estrone-3-glucuronide beta-glucuronidase (ESTRONEGLC_GLCAASE)
   estrone 3-glucosiduronic acid + Water -> Estrone cytosol + D-glucuronate + proton  (cytosol)
   Genes: 1105240.3.1421_56.peg

84. Ezetimibe Glucuronide beta-glucuronidase (EZTMB_GLC_GLCAASE)
   Ezetimibe Glucuronide + Water -> Ezetimibe + D-glucuronate  (cytosol)
   Genes: 1105240.3.1421_56.peg

85. fluvstatin-glucuronide beta-glucuronidase (FVSGLUC_GLCAASE)
   fluvstatin-glucuronide + Water -> fluvastatin + D-glucuronate  (cytosol)
   Genes: 1105240.3.1421_56.peg

86. des-isopropyl-dihydro-fluvastatin-tetranor-glucuronide beta-glucuronidase (FVSTETGLU_GLCAASE)
   des-isopropyl-dihydro-fluvastatin-tetranor-glucuronide + Water -> des-isopropyl-dihydro-fluvastatin-tetranor + D-glucuronate  (cytosol)
   Genes: 1105240.3.1421_56.peg

87. Galantamine Glucuronide beta-glucuronidase (GLTMN_GLC_GLCAASE)
   Galantamine Glucuronide + Water -> D-glucuronate + Galantamine  (cytosol)
   Genes: 1105240.3.1421_56.peg

88. Gemfibrozil 1-O-Beta-Glucuronide beta-glucuronidase (GMFL_GLC_GLCAASE)
   Gemfibrozil 1-O-Beta-Glucuronide + Water -> D-glucuronate + Gemfibrozil + proton  (cytosol)
   Genes: 1105240.3.1421_56.peg

89. M3 Glucuronide beta-glucuronidase (GMFL_MIII_GLC_GLCAASE)
   M3 Glucuronide + Water -> D-glucuronate + Gemfibrozil M3 (Benzoic Acid Metabolite) + proton  (cytosol)
   Genes: 1105240.3.1421_56.peg

90. M2 Glucuronide beta-glucuronidase (GMFL_MII_GLC_GLCAASE)
   M2 Glucuronide + Water -> D-glucuronate + Gemfibrozil M2 (Benzyl Alcohol Metabolite) + proton  (cytosol)
   Genes: 1105240.3.1421_56.peg

91. M1 Glucuronide beta-glucuronidase (GMFL_MI_GLC_GLCAASE)
   M1 Glucuronide + Water -> D-glucuronate + Gemfibrozil M1 (4-Ring Hydroxylated Metabolite) + proton  (cytosol)
   Genes: 1105240.3.1421_56.peg

92. glucuronide-thiomethyl-acetaminophen conjugate beta-glucuronidase (GTACMP_GLCAASE)
   glucuronide-thiomethyl-acetaminophen conjugate + Water -> D-glucuronate + thiomethyl-conjugate-acetaminophen  (cytosol)
   Genes: 1105240.3.1421_56.peg

93. Hesperetin 3 7-Diglucuronide beta-glucuronidase (HST_37_DIGLC_GLCAASE)
   Water + Hesperetin 3,7-Diglucuronide -> D-glucuronate + Hesperetin 7-O-Glucuronide (Aglycone Of Hesperidin)  (cytosol)
   Genes: 1105240.3.1421_56.peg

94. Hesperetin 7-O-Glucuronide (Aglycone Of Hesperidin) beta-glucuronidase (HST_7_GLC_GLCAASE)
   Water + Hesperetin 7-O-Glucuronide (Aglycone Of Hesperidin) -> D-glucuronate + Hesperetin  (cytosol)
   Genes: 1105240.3.1421_56.peg

95. Hesperetin 3 7-Diglucuronide beta-glucuronidase (HST_37_DIGLC_GLCAASE2)
   Water + Hesperetin 3,7-Diglucuronide -> D-glucuronate + Hesperetin 3-O-Glucuronide (Aglycone Of Hesperidin)  (cytosol)
   Genes: 1105240.3.1421_56.peg

96. Hesperetin 3-O-Glucuronide (Aglycone Of Hesperidin) beta-glucuronidase (HST_3_GLC_GLCAASE)
   Water + Hesperetin 3-O-Glucuronide (Aglycone Of Hesperidin) -> D-glucuronate + Hesperetin  (cytosol)
   Genes: 1105240.3.1421_56.peg

97. Hesperetin 3-O-Glucuronide 7-Sulfate beta-glucuronidase (HST_3GLC_7S_GLCAASE)
   Water + Hesperetin 3-O-Glucuronide 7-Sulfate -> D-glucuronate + proton + Hesperetin 7-O-Sulfate  (cytosol)
   Genes: 1105240.3.1421_56.peg

98. Hesperetin 7-O-Glucuronide 3-Sulfate beta-glucuronidase (HST_7GLC_3S_GLCAASE)
   Water + Hesperetin 7-O-Glucuronide 3-Sulfate -> D-glucuronate + proton + Hesperetin 3-O-Sulfate  (cytosol)
   Genes: 1105240.3.1421_56.peg

99. ibuprofen acyl glucuronide beta-glucuronidase (IBUPGLUC_GLCAASE)
   Water + ibuprofen acyl glucuronide -> D-glucuronate + proton + ibuprofen-S  (cytosol)
   Genes: 1105240.3.1421_56.peg

100. Indomethacin Glucuronide beta-glucuronidase (IMN_GLC_GLCAASE)
   Water + Indomethacin Glucuronide -> D-glucuronate + proton + Indomethacin  (cytosol)
   Genes: 1105240.3.1421_56.peg

101. Indanyl Glucuronide M1 beta-glucuronidase (INV_M1_GLCAASE)
   Water + Indanyl Glucuronide M1 -> D-glucuronate + proton + Indinavir  (cytosol)
   Genes: 1105240.3.1421_56.peg

102. Isosorbide 5-Mononitrate 2-Beta-D-Glucuronide beta-glucuronidase (ISOSORBIDE_5MN_GLC_GLCAASE)
   Water + Isosorbide 5-Mononitrate 2-Beta-D-Glucuronide -> D-glucuronate + Isosorbide 5-Mononitrate  (cytosol)
   Genes: 1105240.3.1421_56.peg

103. Ketoprofen Glucuronide beta-glucuronidase (KPROFEN_GLC_GLCAASE)
   Water + Ketoprofen Glucuronide -> D-glucuronate + proton + Ketoprofen (2-(3-Benzoylphenyl)Propionic Acid)  (cytosol)
   Genes: 1105240.3.1421_56.peg

104. Losartan-N1-glucuronide beta-glucuronidase (LSTN1GLUC_GLCAASE)
   Water + Losartan-N1-glucuronide -> D-glucuronate + proton + Losartan  (cytosol)
   Genes: 1105240.3.1421_56.peg

105. Losartan-M4 (glucuronide derivative) beta-glucuronidase (LSTNM4_GLCAASE)
   Water + Losartan-M4 (glucuronide derivative) -> D-glucuronate + proton + Losartan-E3174/ losartan-M6  (cytosol)
   Genes: 1105240.3.1421_56.peg

106. Losartan-N2-glucuronide / Losartan-M7 beta-glucuronidase (LSTNM7_GLCAASE)
   Water + Losartan-N2-glucuronide / Losartan-M7 -> D-glucuronate + proton + Losartan  (cytosol)
   Genes: 1105240.3.1421_56.peg

107. Midazolam-glucuronide beta-glucuronidase (MDZGLC_GLCAASE)
   Water + Midazolam-Glucuronide -> D-glucuronate + proton + Midazolam  (cytosol)
   Genes: 1105240.3.1421_56.peg

108. Midazolam Glucuronide beta-glucuronidase (MDZ_GLC_GLCAASE)
   Water + Midazolam Glucuronide -> D-glucuronate + Midazolam  (cytosol)
   Genes: 1105240.3.1421_56.peg

109. Misonidazole Glucuronide beta-glucuronidase (MISO_GLC_GLCAASE)
   Water + Misonidazole Glucuronide -> D-glucuronate + Misonidazole  (cytosol)
   Genes: 1105240.3.1421_56.peg

110. Morphine 3-Glucuronide beta-glucuronidase (MRPHN_3GLC_GLCAASE)
   Water + Morphine 3-Glucuronide -> D-glucuronate + proton + Morphine  (cytosol)
   Genes: 1105240.3.1421_56.peg

111. Morphine 6-Glucuronide beta-glucuronidase (MRPHN_6GLC_GLCAASE)
   Water + Morphine 6-Glucuronide -> D-glucuronate + proton + Morphine  (cytosol)
   Genes: 1105240.3.1421_56.peg

112. Metronidazole Beta-D-Glucuronide beta-glucuronidase (MTZ_GLC_GLCAASE)
   Water + Metronidazole Beta-D-Glucuronide -> D-glucuronate + Metronidazole  (cytosol)
   Genes: 1105240.3.1421_56.peg

113. Nisoldipine (M5) Glucuronide beta-glucuronidase (NSLDP_M5_GLC_GLCAASE)
   Water + Nisoldipine (M5) Glucuronide -> D-glucuronate + proton + Nisoldipine (M5)  (cytosol)
   Genes: 1105240.3.1421_56.peg

114. Norverapamil Glucuronide beta-glucuronidase (NVERP_GLC_GLCAASE)
   Water + proton + Norverapamil Glucuronide -> D-glucuronate + Norverapamil  (cytosol)
   Genes: 1105240.3.1421_56.peg

115. Nitrazepam Microbiota nitroreduction (NZP_NR)
   3 proton + 3 Nicotinamide adenine dinucleotide phosphate - reduced + Nitrazepam, Benzalin, Neozepam <-> 7-Amino Nitrozepam + 2 Water + 3 Nicotinamide adenine dinucleotide phosphate  (cytosol)
   Genes: 1105240.3.506.peg

116. N-Hydroxylated Phenacetin Glucuronide beta-glucuronidase (N_OH_PHTN_GLC_GLCAASE)
   N-Hydroxylated Phenacetin Glucuronide + Water -> N-Hydroxylated Phenacetin + D-glucuronate  (cytosol)
   Genes: 1105240.3.1421_56.peg

117. O-Desmethylepigalantamine Glucuronide beta-glucuronidase (ODSM_EGLTMN_GLC_GLCAASE)
   Water + O-Desmethylepigalantamine Glucuronide -> D-glucuronate + O-Desmethylepigalantamine  (cytosol)
   Genes: 1105240.3.1421_56.peg

118. O-Desmethylgalantamine Glucuronide beta-glucuronidase (ODSM_GLTMN_GLC_GLCAASE)
   Water + O-Desmethylgalantamine Glucuronide -> D-glucuronate + O-Desmethylgalantamine  (cytosol)
   Genes: 1105240.3.1421_56.peg

119. Etravarine Monohydroxylated Glucuronide (M7) beta-glucuronidase (OH_ETR_GLC_GLCAASE)
   Water + Etravarine Monohydroxylated Glucuronide (M7) -> D-glucuronate + proton + Etravarine Monohydroxylated (M1, M2, M3)  (cytosol)
   Genes: 1105240.3.1421_56.peg

120. Phenobarbital O-Glucuronide beta-glucuronidase (OH_PBL_GLC_GLCAASE)
   Water + Phenobarbital O-Glucuronide -> D-glucuronate + P-Hydroxyphenobarbital  (cytosol)
   Genes: 1105240.3.1421_56.peg

121. 3-(3-Hydroxyphenyl)Propionate Glucuronide beta-glucuronidase (PHPPA_GLC_GLCAASE)
   Water + 3-(3-Hydroxyphenyl)Propionate Glucuronide -> D-glucuronate + p-hydroxyphenylpropionic acid  (cytosol)
   Genes: 1105240.3.1421_56.peg

122. Phenacetin Glucuronide beta-glucuronidase (PHTN_GLC_GLCAASE)
   Water + Phenacetin Glucuronide -> N-Hydroxylated Phenacetin + D-glucuronate  (cytosol)
   Genes: 1105240.3.1421_56.peg

123. Probenecid Acyl Beta-D-Glucuronide beta-glucuronidase (PROB_GLC_GLCAASE)
   Water + Probenecid Acyl Beta-D-Glucuronide -> D-glucuronate + proton + Probenecid  (cytosol)
   Genes: 1105240.3.1421_56.peg

124. Prontosil Glucuronide beta-glucuronidase (PRONT_GLC_GLCAASE)
   Water + Prontosil Glucuronide -> D-glucuronate + Prontosil  (cytosol)
   Genes: 1105240.3.1421_56.peg

125. Propranolol Glucuronide beta-glucuronidase (PROPL_GLC_GLCAASE)
   Water + Propranolol Glucuronide -> D-glucuronate + Propranolol  (cytosol)
   Genes: 1105240.3.1421_56.peg

126. Paroxetine Mii Glucuronide beta-glucuronidase (PRX_MII_GLC_GLCAASE)
   Water + Paroxetine Mii Glucuronide -> D-glucuronate + proton + Paroxetine Mii  (cytosol)
   Genes: 1105240.3.1421_56.peg

127. Paroxetine Mi Glucuronide beta-glucuronidase (PRX_MI_GLC_GLCAASE)
   Water + Paroxetine Mi Glucuronide -> D-glucuronate + proton + Paroxetine Mi  (cytosol)
   Genes: 1105240.3.1421_56.peg

128. pitavastatin-glucuronide beta-glucuronidase (PTVSTGLUC_GLCAASE)
   2 Water + pitavastatin-glucuronide -> 2 D-glucuronate + 2 proton + pitavastatin  (cytosol)
   Genes: 1105240.3.1421_56.peg

129. pravastatin glucuronide beta-glucuronidase (PVSGLUC_GLCAASE)
   Water + pravastatin glucuronide -> D-glucuronate + pravastatin  (cytosol)
   Genes: 1105240.3.1421_56.peg

130. Lactam N-Glucuronide Of R406 beta-glucuronidase (R406_GLC_GLCAASE)
   Water + Lactam N-Glucuronide Of R406 -> D-glucuronate + proton + R406  (cytosol)
   Genes: 1105240.3.1421_56.peg

131. Glucuronide R529 beta-glucuronidase (R529_GLC_GLCAASE)
   Water + Glucuronide R529 -> D-glucuronate + proton + R529  (cytosol)
   Genes: 1105240.3.1421_56.peg

132. Regorafenib-glucuronide beta-glucuronidase (REGFNB_GLC_GLCAASE)
   Water + regorafenib-N-ß-glucuronide -> D-glucuronate + proton + Regorafenib  (cytosol)
   Genes: 1105240.3.1421_56.peg

133. Repaglinide Acyl-Beta-D-Glucuronide beta-glucuronidase (REP_GLC_GLCAASE)
   Water + Repaglinide Acyl-Beta-D-Glucuronide -> D-glucuronate + proton + Repaglinide  (cytosol)
   Genes: 1105240.3.1421_56.peg

134. SKF 104557 Carbamyl Glucuronide beta-glucuronidase (RPN_104557_CB_GLC_GLCAASE)
   Water + SKF 104557 Carbamyl Glucuronide -> Carbon dioxide + D-glucuronate + proton + SKF 104557 (N-Despropyl Ropinirole)  (cytosol)
   Genes: 1105240.3.1421_56.peg

135. SKF 96990 Glucuronide beta-glucuronidase (RPN_96990_GLC_GLCAASE)
   Water + SKF 96990 Glucuronide -> D-glucuronate + SKF 96990  (cytosol)
   Genes: 1105240.3.1421_56.peg

136. SKF 89124 Glucuronide beta-glucuronidase (RPN_OH_GLC_GLCAASE)
   Water + SKF 89124 Glucuronide -> D-glucuronate + Hydroxy Ropinirole  (cytosol)
   Genes: 1105240.3.1421_56.peg

137. rosuvastatin-glucuronide beta-glucuronidase (RSVGLUC_GLCAASE)
   2 Water + rosuvastatin-glucuronide -> 2 D-glucuronate + 2 proton + rosuvastatin  (cytosol)
   Genes: 1105240.3.1421_56.peg

138. R-6-Hydroxywarfarin Glucuronate beta-glucuronidase (R_6OH_WARF_GLC_GLCAASE)
   R-6-Hydroxywarfarin Glucuronate + Water -> R-6-Hydroxywarfarin + D-glucuronate + 2 proton  (cytosol)
   Genes: 1105240.3.1421_56.peg

139. R-7-Hydroxy Warfarin Glucuronate beta-glucuronidase (R_7OH_WARF_GLC_GLCAASE)
   R-7-Hydroxy Warfarin Glucuronate + Water -> R-7-Hydroxywarfarin + D-glucuronate + 2 proton  (cytosol)
   Genes: 1105240.3.1421_56.peg

140. R-8-Hydroxywarfarin Glucuronate beta-glucuronidase (R_8OH_WARF_GLC_GLCAASE)
   R-8-Hydroxywarfarin Glucuronate + Water -> R-8-Hydroxywarfarin + D-glucuronate + 2 proton  (cytosol)
   Genes: 1105240.3.1421_56.peg

141. SCH 488128 beta-glucuronidase (SCH_488128_GLCAASE)
   Water + SCH 488128 -> Ezetimibe + D-glucuronate  (cytosol)
   Genes: 1105240.3.1421_56.peg

142. SCH 57871 Glucuronide beta-glucuronidase (SCH_57871_GLC_GLCAASE)
   Water + SCH 57871 Glucuronide -> D-glucuronate + SCH 57871  (cytosol)
   Genes: 1105240.3.1421_56.peg

143. Nw 1689 Acyl Glucuronide beta-glucuronidase (SFND_1689_GLC_GLCAASE)
   Water + Nw 1689 Acyl Glucuronide -> D-glucuronate + proton + Nw 1689 (N-Dealkylated Safinamide)  (cytosol)
   Genes: 1105240.3.1421_56.peg

144. Sulfathiazole Glucuronide beta-glucuronidase (SFTZ_GLC_GLCAASE)
   Water + Sulfathiazole Glucuronide -> D-glucuronate + Sulfathiazole  (cytosol)
   Genes: 1105240.3.1421_56.peg

145. simvastatin-acyl-glucuronide beta-glucuronidase (SIMVGLUC_GLCAASE)
   Water + simvastatin-acyl-glucuronide -> D-glucuronate + proton + simvastatin dihydroxy acid form  (cytosol)
   Genes: 1105240.3.1421_56.peg

146. 2-Sulfamoylacetylphenol Glucuronide beta-glucuronidase (SMAP_GLC_GLCAASE)
   Water + 2-Sulfamoylacetylphenol Glucuronide -> D-glucuronate + proton + 2-Sulfamoylacetylphenol  (cytosol)
   Genes: 1105240.3.1421_56.peg

147. SN38 glucuronide beta-glucuronidase (SN38G_GLCAASE)
   Water + SN38 glucuronide -> D-glucuronate + proton + SN-38  (cytosol)
   Genes: 1105240.3.1421_56.peg

148. Sulfinpyrazone Glucuronide beta-glucuronidase (SPZ_GLC_GLCAASE)
   Water + Sulfinpyrazone Glucuronide -> D-glucuronate + Sulfinpyrazone  (cytosol)
   Genes: 1105240.3.1421_56.peg

149. Sulfinpyrazone Sulfone Glucuronide beta-glucuronidase (SPZ_SFN_GLC_GLCAASE)
   Water + Sulfinpyrazone Sulfone Glucuronide -> D-glucuronate + Sulfinpyrazone Sulfone  (cytosol)
   Genes: 1105240.3.1421_56.peg

150. Sitagliptin M3 (Ether Glucuronide Conjugate Of A Hydroxylated Derivative) beta-glucuronidase (STG_M3_GLCAASE)
   Water + Sitagliptin M3 (Ether Glucuronide Conjugate Of A Hydroxylated Derivative) -> D-glucuronate + Sitagliptin  (cytosol)
   Genes: 1105240.3.1421_56.peg

151. Sitagliptin M4 (N-Carbomyl Glucuronide Conjugate) beta-glucuronidase (STG_M4_GLCAASE)
   Water + proton + Sitagliptin M4 (N-Carbomyl Glucuronide Conjugate) -> Carbon dioxide + D-glucuronate + Sitagliptin  (cytosol)
   Genes: 1105240.3.1421_56.peg

152. S-4-Hydroxywarfarin Glucuronate beta-glucuronidase (S_4OH_WARF_GLC_GLCAASE)
   S-4-Hydroxywarfarin Glucuronate + Water -> S-4-Hydroxywarfarin + D-glucuronate + 2 proton  (cytosol)
   Genes: 1105240.3.1421_56.peg

153. S-6-Hydroxywarfarin Glucuronate beta-glucuronidase (S_6OH_WARF_GLC_GLCAASE)
   S-6-Hydroxywarfarin Glucuronate + Water -> S-6-Hydroxywarfarin + D-glucuronate + 2 proton  (cytosol)
   Genes: 1105240.3.1421_56.peg

154. N-(2-Methyl-3-Chlorophenyl)-Anthranilic Acid beta-glucuronidase (TAT_GLCAASE)
   Water + N-(2-Methyl-3-Chlorophenyl)-Anthranilic Acid -> D-glucuronate + proton + Tolfenamic Acid  (cytosol)
   Genes: 1105240.3.1421_56.peg

155. Troglitazone Glucuronide beta-glucuronidase (TGZ_GLC_GLCAASE)
   Water + Troglitazone Glucuronide -> D-glucuronate + Troglitazone  (cytosol)
   Genes: 1105240.3.1421_56.peg

156. N-(2-Hydroxymethyl-3-Chlorophenyl)-Anthranilic Acid beta-glucuronidase (TLF_A_M1_GLCAASE)
   Water + N-(2-Hydroxymethyl-3-Chlorophenyl)-Anthranilic Acid -> D-glucuronate + proton + Tolfenamic Acid 2  (cytosol)
   Genes: 1105240.3.1421_56.peg

157. N-(2-Hydroxymethyl-3-Chloro-4-Hydroxyphenyl)-Anthranilic Acid beta-glucuronidase (TLF_A_M2_GLCAASE)
   Water + N-(2-Hydroxymethyl-3-Chloro-4-Hydroxyphenyl)-Anthranilic Acid -> D-glucuronate + proton + Tolfenamic Acid 2A  (cytosol)
   Genes: 1105240.3.1421_56.peg

158. N-(2-Formyl-3-Chlorophenyl) Anthranilic Acid beta-glucuronidase (TLF_A_M3_GLCAASE)
   Water + N-(2-Formyl-3-Chlorophenyl) Anthranilic Acid -> D-glucuronate + proton + Tolfenamic Acid 3  (cytosol)
   Genes: 1105240.3.1421_56.peg

159. Tolfenamic Acid M4A beta-glucuronidase (TLF_A_M4A_GLCAASE)
   Water + Tolfenamic Acid M4A -> D-glucuronate + proton + Tolfenamic Acid 1A  (cytosol)
   Genes: 1105240.3.1421_56.peg

160. N-(2-Methyl-3- Chloro-4-Hydroxyphenyl)-Anthranilic Acid beta-glucuronidase (TLF_A_M4_GLCAASE)
   Water + N-(2-Methyl-3- Chloro-4-Hydroxyphenyl)-Anthranilic Acid -> D-glucuronate + proton + Tolfenamic Acid 1A  (cytosol)
   Genes: 1105240.3.1421_56.peg

161. Tolfenamic Acid M5A beta-glucuronidase (TLF_A_M5A_GLCAASE)
   Water + Tolfenamic Acid M5A -> D-glucuronate + Tolfenamic Acid 1B  (cytosol)
   Genes: 1105240.3.1421_56.peg

162. Tolfenamic Acid M5B beta-glucuronidase (TLF_A_M5B_GLCAASE)
   Water + Tolfenamic Acid M5B -> D-glucuronate + N-(2-Methyl-3-Chloro-5-Hydroxyphenyl)-Anthranilic Acid  (cytosol)
   Genes: 1105240.3.1421_56.peg

163. N-(2-Methyl-3-Chloro-5-Hydroxyphenyl)-Anthranilic Acid beta-glucuronidase (TLF_A_M5_GLCAASE)
   Water + N-(2-Methyl-3-Chloro-5-Hydroxyphenyl)-Anthranilic Acid -> D-glucuronate + proton + Tolfenamic Acid 1B  (cytosol)
   Genes: 1105240.3.1421_56.peg

164. N-(2-Carboxy-3-Chlorophenyl)-Anthranilic Acid beta-glucuronidase (TLF_A_M6_GLCAASE)
   Water + N-(2-Carboxy-3-Chlorophenyl)-Anthranilic Acid -> D-glucuronate + proton + Tolfenamic Acid 4  (cytosol)
   Genes: 1105240.3.1421_56.peg

165. N-(2-Methyl-3-Chloro-4-Metoxyphenyl)-Anthranilic Acid beta-glucuronidase (TLF_A_M9_GLCAASE)
   Water + N-(2-Methyl-3-Chloro-4-Metoxyphenyl)-Anthranilic Acid -> D-glucuronate + proton + Tolfenamic Acid 1X  (cytosol)
   Genes: 1105240.3.1421_56.peg

166. Telmisartan Glucuronide beta-glucuronidase (TLMS_GLC_GLCAASE)
   Water + Telmisartan Glucuronide -> D-glucuronate + proton + Telmisartan  (cytosol)
   Genes: 1105240.3.1421_56.peg

167. Tolcapone N-Acetyl Amino Glucuronide beta-glucuronidase (TOLCP_AC_GLC_GLCAASE)
   Water + Tolcapone N-Acetyl Amino Glucuronide -> D-glucuronate + Tolcapone N-Acetyl Amino Metabolite  (cytosol)
   Genes: 1105240.3.1421_56.peg

168. Tolcapone Amine Glucuronide beta-glucuronidase (TOLCP_AM_GLC_GLCAASE)
   Water + Tolcapone Amine Glucuronide -> D-glucuronate + Tolcapone Amine Derivative  (cytosol)
   Genes: 1105240.3.1421_56.peg

169. Tolcapone 3-Beta-D-Glucuronide beta-glucuronidase (TOLCP_GLC_GLCAASE)
   Water + Tolcapone 3-Beta-D-Glucuronide -> D-glucuronate + Tolcapone  (cytosol)
   Genes: 1105240.3.1421_56.peg

170. Tempol 1-O-Glucuronide And 4-O-Glucoside beta-glucuronidase (TPNO_1GLC_4G_GLCAASE)
   Water + Tempol 1-O-Glucuronide And 4-O-Glucoside -> D-glucuronate + proton + Tempol 4-O-Glucoside  (cytosol)
   Genes: 1105240.3.1421_56.peg

171. Tempol 4-O-Glucuronide beta-glucuronidase (TPNO_4GLC_GLCAASE)
   Water + Tempol 4-O-Glucuronide -> D-glucuronate + proton + Tempol Hydroxylamine  (cytosol)
   Genes: 1105240.3.1421_56.peg

172. thiomethyl-sulphoxide-acetaminophen-glucuronide beta-glucuronidase (TSACMGLUC_GLCAASE)
   Water + thiomethyl-sulphoxide-acetaminophen-glucuronide -> D-glucuronate + thiomethyl-sulphoxide-conjugate-acetaminophen  (cytosol)
   Genes: 1105240.3.1421_56.peg

173. Eltrombopag M3 (Glucuronide Conjugate) beta-glucuronidase (ELTR_M3_GLCAASE)
   2 S-Adenosyl-L-homocysteine + Eltrombopag M3 (Glucuronide Conjugate) + 4 proton + 2 Nicotinamide adenine dinucleotide - reduced -> 2 S-Adenosyl-L-methionine + D-glucuronate + 2 Nicotinamide adenine dinucleotide + Sb-611855 (Intermediate Of M3)  (cytosol)
   Genes: 1105240.3.1421_56.peg

174. glucuronide-conjugate of 3-methoxy-acetaminophen beta-glucuronidase (GLC3MEACP_GLCAASE)
   S-Adenosyl-L-methionine + glucuronide-conjugate of 3-methoxy-acetaminophen + Water -> 3-methoxy-acetaminophen + S-Adenosyl-L-homocysteine + D-glucuronate + proton  (cytosol)
   Genes: 1105240.3.1421_56.peg

Genes: 1105240.3.1421_56.peg, 1105240.3.506.peg, 1105240.3.1647.peg